AGORA2 Staphylococcus aureus M0237: Glycerophospholipid metabolism (part 2 of 2)
Organism: Staphylococcus aureus M0237
160 reactions and 22 genes.

82. isotetradecanoyl-CDPdiacylglycerolsn-glycerol-3-phosphate 3-phosphatidyltransferase, EC 2.7.8.5
   CDP-1,2-diisotetradecanoylglycerol (12-methyl-tridecanoyl, iso-C14) + Glycerol 3-phosphate → CMP + H+ + Phosphatidylglycerophosphate (12-methyltridecanoyl, iso-C14)  (cytosol)
   Genes: SY5_RS10810
   MetaNetX MNXR28718

83. isopentadecanoyl-glycerol-3-phosphate O-acyltransferase, EC 2.3.1.15
   Glycerol 3-phosphate + H+ + fa3coa,Iso-C15:0 CoA Isopentadecanoyl-CoA → 1-isopentadecanoyl-sn-glycerol 3-phosphate (13-methyl-tetradecanoyl, iso-C15) + CoA  (cytosol)
   Genes: SY5_RS11160 and SY5_RS10535
   MetaNetX MNXR28665

84. isopentadecanoyl-1-acylglycerol-3-phosphate O-acyltransferase, EC 2.3.1.51
   1-isopentadecanoyl-sn-glycerol 3-phosphate (13-methyl-tetradecanoyl, iso-C15) + fa3coa,Iso-C15:0 CoA Isopentadecanoyl-CoA → CoA + H+ + 1,2-diisopentadecanoyl-sn-glycerol 3-phosphate (13-methyl-tetradecanoyl, iso-C15)  (cytosol)
   Genes: SY5_RS12960
   MetaNetX MNXR28674

85. isopentadecanoyl-phosphatidate cytidylyltransferase, EC 2.7.7.41
   CTP + H+ + 1,2-diisopentadecanoyl-sn-glycerol 3-phosphate (13-methyl-tetradecanoyl, iso-C15) → CDP-1,2-diisopentadecanoylglycerol (13-methyl-tetradecanoyl, iso-C15) + Diphosphate  (cytosol)
   Genes: SY5_RS10700
   MetaNetX MNXR80504

86. isopentadecanoyl-CDPdiacylglycerolsn-glycerol-3-phosphate 3-phosphatidyltransferase, EC 2.7.8.5
   CDP-1,2-diisopentadecanoylglycerol (13-methyl-tetradecanoyl, iso-C15) + Glycerol 3-phosphate → CMP + H+ + Phosphatidylglycerophosphate (13-methyltetradecanoyl, iso-C15)  (cytosol)
   Genes: SY5_RS10810
   MetaNetX MNXR28719

87. isohexadecanoyl-glycerol-3-phosphate O-acyltransferase, EC 2.3.1.15
   Glycerol 3-phosphate + H+ + fa6coa,Iso-C16:0 CoA Isohexadecanoyl-CoA → 1-isohexadecanoyl-sn-glycerol 3-phosphate (14-methyl-pentadecanoyl, iso-C16) + CoA  (cytosol)
   Genes: SY5_RS11160 and SY5_RS10535
   MetaNetX MNXR28667

88. isohexadecanoyl-1-acylglycerol-3-phosphate O-acyltransferase, EC 2.3.1.51
   1-isohexadecanoyl-sn-glycerol 3-phosphate (14-methyl-pentadecanoyl, iso-C16) + fa6coa,Iso-C16:0 CoA Isohexadecanoyl-CoA → CoA + H+ + 1,2-diisohexadecanoyl-sn-glycerol 3-phosphate (14-methyl-pentadecanoyl, iso-C16)  (cytosol)
   Genes: SY5_RS12960
   MetaNetX MNXR28676

89. isohexadecanoyl-phosphatidate cytidylyltransferase, EC 2.7.7.41
   CTP + H+ + 1,2-diisohexadecanoyl-sn-glycerol 3-phosphate (14-methyl-pentadecanoyl, iso-C16) → CDP-1,2-diisohexadecanoylglycerol (14-methyl-pentadecanoyl, iso-C16) + Diphosphate  (cytosol)
   Genes: SY5_RS10700
   MetaNetX MNXR80506

90. isohexadecanoyl-CDPdiacylglycerolsn-glycerol-3-phosphate 3-phosphatidyltransferase, EC 2.7.8.5
   CDP-1,2-diisohexadecanoylglycerol (14-methyl-pentadecanoyl, iso-C16) + Glycerol 3-phosphate → CMP + H+ + Phosphatidylglycerophosphate (14-methylpentadecanoyl, iso-C16)  (cytosol)
   Genes: SY5_RS10810
   MetaNetX MNXR28721

91. isoheptadecanoyl-glycerol-3-phosphate O-acyltransferase, EC 2.3.1.15
   Glycerol 3-phosphate + fa11coa, Iso-C17:0 CoA Isoheptadecanoyl-CoA → 1-isoheptadecanoyl-sn-glycerol 3-phosphate (15-methyl-hexadecanoyl, iso-C17) + CoA  (cytosol)
   Genes: SY5_RS11160 and SY5_RS10535
   MetaNetX MNXR28662

92. isoheptadecanoyl-1-acylglycerol-3-phosphate O-acyltransferase, EC 2.3.1.51
   1-isoheptadecanoyl-sn-glycerol 3-phosphate (15-methyl-hexadecanoyl, iso-C17) + fa11coa, Iso-C17:0 CoA Isoheptadecanoyl-CoA → CoA + 1,2-diisoheptadecanoyl-sn-glycerol 3-phosphate (15-methyl-hexadecanoyl, iso-C17)  (cytosol)
   Genes: SY5_RS12960
   MetaNetX MNXR28672

93. isoheptadecanoyl-phosphatidate cytidylyltransferase, EC 2.7.7.41
   CTP + H+ + 1,2-diisoheptadecanoyl-sn-glycerol 3-phosphate (15-methyl-hexadecanoyl, iso-C17) → CDP-1,2-diisoheptadecanoylglycerol (15-methyl-hexadecanoyl, iso-C17) + Diphosphate  (cytosol)
   Genes: SY5_RS10700
   MetaNetX MNXR80501

94. isoheptadecanoyl-CDPdiacylglycerolsn-glycerol-3-phosphate 3-phosphatidyltransferase, EC 2.7.8.5
   CDP-1,2-diisoheptadecanoylglycerol (15-methyl-hexadecanoyl, iso-C17) + Glycerol 3-phosphate → CMP + H+ + Phosphatidylglycerophosphate (15-methyl-hexadecanoyl, iso-C17)  (cytosol)
   Genes: SY5_RS10810
   MetaNetX MNXR28716

95. isoheptadecanoyl-Phosphatidylglycerophosphate phosphohydrolase, EC 3.1.3.27
   H2O + Phosphatidylglycerophosphate (15-methyl-hexadecanoyl, iso-C17) → Phosphatidylglycerol (15-methyl-hexadecanoyl, iso-C17) + phosphate  (cytosol)
   MetaNetX MNXR28722

96. isoheptadecanoyl-CDPdiacylglycerol-serine O-phosphatidyltransferase, EC 2.7.8.8
   CDP-1,2-diisoheptadecanoylglycerol (15-methyl-hexadecanoyl, iso-C17) + L-serine → CMP + H+ + Phosphatidylserine (15-methyl-hexadecanoyl, iso-C17)  (cytosol)
   MetaNetX MNXR28683

97. isoheptadecanoyl-phosphatidylserine decarboxylase, EC 4.1.1.65
   H+ + Phosphatidylserine (15-methyl-hexadecanoyl, iso-C17) → CO2 + Phosphatidylethanolamine (15-methyl-hexadecanoyl, iso-C17)  (cytosol)
   MetaNetX MNXR28689

98. isoheptadecanoyl-phosphatidic acid phosphatase, EC 3.1.3.4
   H2O + 1,2-diisoheptadecanoyl-sn-glycerol 3-phosphate (15-methyl-hexadecanoyl, iso-C17) → 1,2-Diisoheptadecanoyl-sn-glycerol + phosphate  (cytosol)
   MetaNetX MNXR28695

99. isoheptadecanoyl-Diacylglycerol kinase, EC 2.7.1.107
   1,2-Diisoheptadecanoyl-sn-glycerol + ATP → ADP + H+ + 1,2-diisoheptadecanoyl-sn-glycerol 3-phosphate (15-methyl-hexadecanoyl, iso-C17)  (cytosol)
   Genes: SY5_RS12205
   MetaNetX MNXR28710

100. glycerol-3-phosphate cytidylyltransferase, EC 2.7.7.39
   CTP + Glycerol 3-phosphate + H+ → CDPglycerol + Diphosphate  (cytosol)
   Genes: SY5_RS07315
   MetaNetX MNXR99874

101. Glycerol-3-Phosphate Dehydrogenase (NAD), EC 1.1.1.94
   Glycerol 3-phosphate + NAD+ ⇌ Dihydroxyacetone phosphate + H+ + NADH  (cytosol)
   Genes: SY5_RS11740
   MetaNetX MNXR2438

102. Alkaline Phosphatase, EC 3.1.3.1
   Dihydroxyacetone phosphate + H2O → glycerone + phosphate  (cytosol)
   Genes: SY5_RS17245
   MetaNetX MNXR662

103. glycerol-3-phosphate dehydrogenase (NADP), EC 1.1.1.94
   Glycerol 3-phosphate + NADP+ → Dihydroxyacetone phosphate + H+ + NADPH  (cytosol)
   Genes: SY5_RS11740
   Rhea 11099; KEGG R00844; MetaNetX MNXR99877

104. glycerol-3-phosphate dehydrogenase (ubiquinone-8), EC 1.1.99.5
   Glycerol 3-phosphate + Ubiquinone-8 → Dihydroxyacetone phosphate + Ubiquinol-8  (cytosol)
   Genes: SY5_RS10895
   MetaNetX MNXR69074

105. glycerol-3-phosphate dehydrogenase (menaquinone-8), EC 1.1.99.5
   Glycerol 3-phosphate + Menaquinone 8 → Dihydroxyacetone phosphate + Menaquinol 8  (cytosol)
   Genes: SY5_RS10895
   MetaNetX MNXR26706

106. glycerol-3-phosphate dehydrogenase (demethylmenaquinone-8), EC 1.1.99.5
   2-Demethylmenaquinone 8 + Glycerol 3-phosphate → 2-Demethylmenaquinol 8 + Dihydroxyacetone phosphate  (cytosol)
   Genes: SY5_RS10895
   MetaNetX MNXR69075

107. glycerol 3 phosphate dehydrogenase FAD irreversible
   FAD + Glycerol 3-phosphate → Dihydroxyacetone phosphate + FADH2  (cytosol)
   Genes: SY5_RS10895

108. Phosphatidylserine syntase (n-C18:0), EC 2.7.8.8
   CDP-1,2-dioctadecanoylglycerol + L-serine → CMP + H+ + phosphatidylserine (dioctadecanoyl, n-C18:0)  (cytosol)
   MetaNetX MNXR69817

109. Phosphatidylserine decarboxylase (n-C18:0), EC 4.1.1.65
   H+ + phosphatidylserine (dioctadecanoyl, n-C18:0) → CO2 + phosphatidylethanolamine (dioctadecanoyl, n-C18:0)  (cytosol)
   MetaNetX MNXR69806

110. anteisopentadecanoyl-UDP-glucosyltransferase (monoglucosyl)
   1,2-Dianteisopentadecanoyl-sn-glycerol + UDPglucose ⇌ H+ + Monoglucosyl-1,2 dianteisopentadecanoylglycerol + UDP  (cytosol)
   Genes: SY5_RS09170
   MetaNetX MNXR80532

111. anteisopentadecanoyl-UDP-glucosyltransferase (diglucosyl)
   Monoglucosyl-1,2 dianteisopentadecanoylglycerol + UDPglucose ⇌ Diglucosyl-1,2 dianteisopentadecanoylglycerol + H+ + UDP  (cytosol)
   Genes: SY5_RS09170
   MetaNetX MNXR80523

112. 6-carboxyhexanoate-CoA ligase, EC 6.2.1.14
   ATP + CoA + Pimelate → AMP + Pimeloyl-CoA + Diphosphate  (cytosol)
   MetaNetX MNXR1141

113. diacylglycerol kinase (n-C12:0), EC 2.7.1.107
   1,2-Diacyl-sn-glycerol (didodecanoyl, n-C12:0) + ATP → ADP + H+ + 1,2-didodecanoyl-sn-glycerol 3-phosphate  (cytosol)
   Genes: SY5_RS12205
   MetaNetX MNXR94179

114. diacylglycerol kinase (n-C14:0), EC 2.7.1.107
   1,2-Diacyl-sn-glycerol (ditetradecanoyl, n-C14:0) + ATP → ADP + H+ + 1,2-ditetradecanoyl-sn-glycerol 3-phosphate  (cytosol)
   Genes: SY5_RS12205
   MetaNetX MNXR94180

115. diacylglycerol kinase (n-C14:1), EC 2.7.1.107
   1,2-Diacyl-sn-glycerol (ditetradec-7-enoyl, n-C14:1) + ATP → ADP + H+ + 1,2-ditetradec-7-enoyl-sn-glycerol 3-phosphate  (cytosol)
   Genes: SY5_RS12205
   MetaNetX MNXR94181

116. diacylglycerol kinase (n-C16:0), EC 2.7.1.107
   1,2-Diacyl-sn-glycerol (dihexadecanoyl, n-C16:0) + ATP → ADP + H+ + 1,2-dihexadecanoyl-sn-glycerol 3-phosphate  (cytosol)
   Genes: SY5_RS12205
   MetaNetX MNXR82117

117. diacylglycerol kinase (n-C16:1), EC 2.7.1.107
   1,2-Diacyl-sn-glycerol (dihexadec-9-enoyl, n-C16:1) + ATP → ADP + H+ + 1,2-dihexadec-9-enoyl-sn-glycerol 3-phosphate  (cytosol)
   Genes: SY5_RS12205
   MetaNetX MNXR94182

118. diacylglycerol kinase (n-C18:1), EC 2.7.1.107
   1,2-Diacyl-sn-glycerol (dioctadec-11-enoyl, n-C18:1) + ATP → ADP + H+ + 1,2-dioctadec-11-enoyl-sn-glycerol 3-phosphate  (cytosol)
   Genes: SY5_RS12205
   MetaNetX MNXR94184

119. Glycerophosphodiester Phosphodiesterase (Glycerophosphocholine), EC 3.1.4.2, 3.1.4.46
   sn-Glycero-3-phosphocholine + H2O → Choline + Glycerol 3-phosphate + H+  (cytosol)
   Genes: (SY5_RS17845 or SY5_RS09670) or (SY5_RS12930 or SY5_RS08890 or SY5_RS05050)
   Rhea 16064; KEGG R01030; MetaNetX MNXR100410

120. anteisopentadecanoyl-Diacylglycerol kinase, EC 2.7.1.107
   1,2-Dianteisopentadecanoyl-sn-glycerol + ATP → ADP + H+ + 1,2-dianteisopentadecanoyl-sn-glycerol 3-phosphate (12-methyl-tetradecanoyl, anteiso-C15)  (cytosol)
   Genes: SY5_RS12205
   MetaNetX MNXR28714

121. isohexadecanoyl-Diacylglycerol kinase, EC 2.7.1.107
   1,2-Diisohexadecanoyl-sn-glycerol + ATP → ADP + H+ + 1,2-diisohexadecanoyl-sn-glycerol 3-phosphate (14-methyl-pentadecanoyl, iso-C16)  (cytosol)
   Genes: SY5_RS12205
   MetaNetX MNXR28715

122. isopentadecanoyl-Diacylglycerol kinase, EC 2.7.1.107
   1,2-Diisopentadecanoyl-sn-glycerol + ATP → ADP + H+ + 1,2-diisopentadecanoyl-sn-glycerol 3-phosphate (13-methyl-tetradecanoyl, iso-C15)  (cytosol)
   Genes: SY5_RS12205
   MetaNetX MNXR28713

123. isotetradecanoyl-Diacylglycerol kinase, EC 2.7.1.107
   1,2-Diisotetradecanoyl-sn-glycerol + ATP → ADP + H+ + 1,2-diisotetradecanoyl-sn-glycerol 3-phosphate (12-methyl-tridecanoyl, iso-C14)  (cytosol)
   Genes: SY5_RS12205
   MetaNetX MNXR28712

124. Lysophospholipase L1 (2-acylglycerophosphoethanolamine, n-C12:0), EC 3.1.1.5
   1-Acyl-sn-glycero-3-phosphoethanolamine (n-C12:0) + H2O → laurate + sn-Glycero-3-phosphoethanolamine + H+  (cytosol)
   Genes: SY5_RS10900 or SY5_RS13140
   MetaNetX MNXR94194

125. Glycerophosphodiester phosphodiesterase (Glycerophosphoethanolamine), EC 3.1.4.46
   sn-Glycero-3-phosphoethanolamine + H2O → Ethanolamine + Glycerol 3-phosphate + H+  (cytosol)
   Genes: (SY5_RS09670 or SY5_RS17845) or (SY5_RS05050 or SY5_RS08890 or SY5_RS12930)
   MetaNetX MNXR2803

126. Lysophospholipase L1 (2-acylglycerophosphoethanolamine, n-C14:0), EC 3.1.1.5
   1-Acyl-sn-glycero-3-phosphoethanolamine (n-C14:0) + H2O → sn-Glycero-3-phosphoethanolamine + H+ + tetradecanoate (n-C14:0)  (cytosol)
   Genes: SY5_RS10900 or SY5_RS13140
   MetaNetX MNXR3277

127. Lysophospholipase L1 (2-acylglycerophosphoethanolamine, n-C14:1), EC 3.1.1.5
   1-Acyl-sn-glycero-3-phosphoethanolamine (n-C14:1) + H2O → sn-Glycero-3-phosphoethanolamine + H+ + tetradecenoate (n-C14:1)  (cytosol)
   Genes: SY5_RS13140 or SY5_RS10900
   MetaNetX MNXR94195

128. Lysophospholipase L1 (2-acylglycerophosphoethanolamine, n-C16:0), EC 3.1.1.5
   1-Acyl-sn-glycero-3-phosphoethanolamine (n-C16:0) + H2O → sn-Glycero-3-phosphoethanolamine + H+ + Hexadecanoate (n-C16:0)  (cytosol)
   Genes: SY5_RS10900 or SY5_RS13140
   MetaNetX MNXR3279

129. Lysophospholipase L1 (2-acylglycerophosphoethanolamine, n-C16:1), EC 3.1.1.5
   1-Acyl-sn-glycero-3-phosphoethanolamine (n-C16:1) + H2O → sn-Glycero-3-phosphoethanolamine + H+ + Hexadecenoate (n-C16:1)  (cytosol)
   Genes: SY5_RS13140 or SY5_RS10900
   MetaNetX MNXR94196

130. Lysophospholipase L1 (2-acylglycerophosphoethanolamine, n-C18:0), EC 3.1.1.5
   1-Acyl-sn-glycero-3-phosphoethanolamine (n-C18:0) + H2O → sn-Glycero-3-phosphoethanolamine + H+ + octadecanoate (n-C18:0)  (cytosol)
   Genes: SY5_RS13140 or SY5_RS10900
   MetaNetX MNXR80382

131. Lysophospholipase L1 (2-acylglycerophosphoethanolamine, n-C18:1), EC 3.1.1.5
   1-Acyl-sn-glycero-3-phosphoethanolamine (n-C18:1) + H2O → sn-Glycero-3-phosphoethanolamine + H+ + octadecenoate (n-C18:1)  (cytosol)
   Genes: SY5_RS10900 or SY5_RS13140
   MetaNetX MNXR80383

132. Lysophospholipase L1 (2-acylglycerophosphoglycerol, n-C12:0), EC 3.1.1.5
   1-Acyl-sn-glycero-3-phosphoglycerol (n-C12:0) + H2O → laurate + Glycerophosphoglycerol + H+  (cytosol)
   Genes: SY5_RS10900 or SY5_RS13140
   MetaNetX MNXR94197

133. Glycerophosphodiester phosphodiesterase (Glycerophosphoglycerol), EC 3.1.4.46
   Glycerophosphoglycerol + H2O → Glycerol 3-phosphate + Glycerol + H+  (cytosol)
   Genes: (SY5_RS17845 or SY5_RS09670) or (SY5_RS05050 or SY5_RS12930 or SY5_RS08890)
   MetaNetX MNXR69183

134. Lysophospholipase L1 (2-acylglycerophosphoglycerol, n-C14:0), EC 3.1.1.5
   1-Acyl-sn-glycero-3-phosphoglycerol (n-C14:0) + H2O → Glycerophosphoglycerol + H+ + tetradecanoate (n-C14:0)  (cytosol)
   Genes: SY5_RS10900 or SY5_RS13140
   MetaNetX MNXR94198

135. Lysophospholipase L1 (2-acylglycerophosphoglycerol, n-C14:1), EC 3.1.1.5
   1-Acyl-sn-glycero-3-phosphoglycerol (n-C14:1) + H2O → Glycerophosphoglycerol + H+ + tetradecenoate (n-C14:1)  (cytosol)
   Genes: SY5_RS13140 or SY5_RS10900
   MetaNetX MNXR94199

136. Lysophospholipase L1 (2-acylglycerophosphoglycerol, n-C16:0), EC 3.1.1.5
   1-Acyl-sn-glycero-3-phosphoglycerol (n-C16:0) + H2O → Glycerophosphoglycerol + H+ + Hexadecanoate (n-C16:0)  (cytosol)
   Genes: SY5_RS10900 or SY5_RS13140
   MetaNetX MNXR94200

137. Lysophospholipase L1 (2-acylglycerophosphoglycerol, n-C16:1), EC 3.1.1.5
   1-Acyl-sn-glycero-3-phosphoglycerol (n-C16:1) + H2O → Glycerophosphoglycerol + H+ + Hexadecenoate (n-C16:1)  (cytosol)
   Genes: SY5_RS13140 or SY5_RS10900
   MetaNetX MNXR94201

138. Lysophospholipase L1 (2-acylglycerophosphoglycerol, n-C18:0), EC 3.1.1.5
   1-Acyl-sn-glycero-3-phosphoglycerol (n-C18:0) + H2O → Glycerophosphoglycerol + H+ + octadecanoate (n-C18:0)  (cytosol)
   Genes: SY5_RS13140 or SY5_RS10900
   MetaNetX MNXR94202

139. Lysophospholipase L1 (2-acylglycerophosphoglycerol, n-C18:1), EC 3.1.1.5
   1-Acyl-sn-glycero-3-phosphoglycerol (n-C18:1) + H2O → Glycerophosphoglycerol + H+ + octadecenoate (n-C18:1)  (cytosol)
   Genes: SY5_RS13140 or SY5_RS10900
   MetaNetX MNXR69346

140. Lysophospholipase L2 (2-acylglycerophosphotidate, n-C12:0), EC 3.1.1.5
   2-dodecanoyl-sn-glycerol 3-phosphate + H2O → laurate + Glycerol 3-phosphate + 2 H+  (cytosol)
   Genes: SY5_RS10900 or SY5_RS13140
   MetaNetX MNXR69347

141. Lysophospholipase L2 (2-acylglycerophosphotidate, n-C14:0), EC 3.1.1.5
   2-tetradecanoyl-sn-glycerol 3-phosphate + H2O → Glycerol 3-phosphate + 2 H+ + tetradecanoate (n-C14:0)  (cytosol)
   Genes: SY5_RS13140 or SY5_RS10900
   MetaNetX MNXR69348

142. Lysophospholipase L2 (2-acylglycerophosphotidate, n-C14:1), EC 3.1.1.5
   2-tetradec-7-enoyl-sn-glycerol 3-phosphate + H2O → Glycerol 3-phosphate + 2 H+ + tetradecenoate (n-C14:1)  (cytosol)
   Genes: SY5_RS13140 or SY5_RS10900
   MetaNetX MNXR69349

143. Lysophospholipase L2 (2-acylglycerophosphotidate, n-C16:0), EC 3.1.1.5
   2-hexadecanoyl-sn-glycerol 3-phosphate + H2O → Glycerol 3-phosphate + 2 H+ + Hexadecanoate (n-C16:0)  (cytosol)
   Genes: SY5_RS10900 or SY5_RS13140
   MetaNetX MNXR83224

144. Lysophospholipase L2 (2-acylglycerophosphotidate, n-C16:1), EC 3.1.1.5
   2-hexadec-9-enoyl-sn-glycerol 3-phosphate + H2O → Glycerol 3-phosphate + 2 H+ + Hexadecenoate (n-C16:1)  (cytosol)
   Genes: SY5_RS10900 or SY5_RS13140
   MetaNetX MNXR80385

145. Lysophospholipase L2 (2-acylglycerophosphotidate, n-C18:0), EC 3.1.1.5
   2-octadecanoyl-sn-glycerol 3-phosphate + H2O → Glycerol 3-phosphate + 2 H+ + octadecanoate (n-C18:0)  (cytosol)
   Genes: SY5_RS10900 or SY5_RS13140
   MetaNetX MNXR83225

146. Lysophospholipase L2 (2-acylglycerophosphotidate, n-C18:1), EC 3.1.1.5
   2-octadec-11-enoyl-sn-glycerol 3-phosphate + H2O → Glycerol 3-phosphate + 2 H+ + octadecenoate (n-C18:1)  (cytosol)
   Genes: SY5_RS13140 or SY5_RS10900
   MetaNetX MNXR69352

147. Lysophospholipase L2 (2-acylglycerophosphoethanolamine, n-C12:0), EC 3.1.1.5
   2-Acyl-sn-glycero-3-phosphoethanolamine (n-C12:0) + H2O → laurate + sn-Glycero-3-phosphoethanolamine + H+  (cytosol)
   Genes: SY5_RS13140 or SY5_RS10900
   MetaNetX MNXR94217

148. Lysophospholipase L2 (2-acylglycerophosphoethanolamine, n-C14:0), EC 3.1.1.5
   2-Acyl-sn-glycero-3-phosphoethanolamine (n-C14:0) + H2O → sn-Glycero-3-phosphoethanolamine + H+ + tetradecanoate (n-C14:0)  (cytosol)
   Genes: SY5_RS10900 or SY5_RS13140
   MetaNetX MNXR3312

149. Lysophospholipase L2 (2-acylglycerophosphoethanolamine, n-C14:1), EC 3.1.1.5
   2-Acyl-sn-glycero-3-phosphoethanolamine (n-C14:1) + H2O → sn-Glycero-3-phosphoethanolamine + H+ + tetradecenoate (n-C14:1)  (cytosol)
   Genes: SY5_RS13140 or SY5_RS10900
   MetaNetX MNXR94218

150. Lysophospholipase L2 (2-acylglycerophosphoethanolamine, n-C16:0), EC 3.1.1.5
   2-Acyl-sn-glycero-3-phosphoethanolamine (n-C16:0) + H2O → sn-Glycero-3-phosphoethanolamine + H+ + Hexadecanoate (n-C16:0)  (cytosol)
   Genes: SY5_RS13140 or SY5_RS10900
   MetaNetX MNXR69370

151. Lysophospholipase L2 (2-acylglycerophosphoethanolamine, n-C16:1), EC 3.1.1.5
   2-Acyl-sn-glycero-3-phosphoethanolamine (n-C16:1) + H2O → sn-Glycero-3-phosphoethanolamine + H+ + Hexadecenoate (n-C16:1)  (cytosol)
   Genes: SY5_RS13140 or SY5_RS10900
   MetaNetX MNXR94219

152. Lysophospholipase L2 (2-acylglycerophosphoethanolamine, n-C18:0), EC 3.1.1.5
   2-Acyl-sn-glycero-3-phosphoethanolamine (n-C18:0) + H2O → sn-Glycero-3-phosphoethanolamine + H+ + octadecanoate (n-C18:0)  (cytosol)
   Genes: SY5_RS13140 or SY5_RS10900
   MetaNetX MNXR69371

153. Lysophospholipase L2 (2-acylglycerophosphoethanolamine, n-C18:1), EC 3.1.1.5
   2-Acyl-sn-glycero-3-phosphoethanolamine (n-C18:1) + H2O → sn-Glycero-3-phosphoethanolamine + H+ + octadecenoate (n-C18:1)  (cytosol)
   Genes: SY5_RS13140 or SY5_RS10900
   MetaNetX MNXR94220

154. Lysophospholipase L2 (2-acylglycerophosphoglycerol, n-C12:0), EC 3.1.1.5
   2-Acyl-sn-glycero-3-phosphoglycerol (n-C12:0) + H2O → laurate + Glycerophosphoglycerol + H+  (cytosol)
   Genes: SY5_RS13140 or SY5_RS10900
   MetaNetX MNXR94221

155. Lysophospholipase L2 (2-acylglycerophosphoglycerol, n-C14:0), EC 3.1.1.5
   2-Acyl-sn-glycero-3-phosphoglycerol (n-C14:0) + H2O → Glycerophosphoglycerol + H+ + tetradecanoate (n-C14:0)  (cytosol)
   Genes: SY5_RS13140 or SY5_RS10900
   MetaNetX MNXR94222

156. Lysophospholipase L2 (2-acylglycerophosphoglycerol, n-C14:1), EC 3.1.1.5
   2-Acyl-sn-glycero-3-phosphoglycerol (n-C14:1) + H2O → Glycerophosphoglycerol + H+ + tetradecenoate (n-C14:1)  (cytosol)
   Genes: SY5_RS10900 or SY5_RS13140
   MetaNetX MNXR94223

157. Lysophospholipase L2 (2-acylglycerophosphoglycerol, n-C16:0), EC 3.1.1.5
   2-Acyl-sn-glycero-3-phosphoglycerol (n-C16:0) + H2O → Glycerophosphoglycerol + H+ + Hexadecanoate (n-C16:0)  (cytosol)
   Genes: SY5_RS10900 or SY5_RS13140
   MetaNetX MNXR94224

158. Lysophospholipase L2 (2-acylglycerophosphoglycerol, n-C16:1), EC 3.1.1.5
   2-Acyl-sn-glycero-3-phosphoglycerol (n-C16:1) + H2O → Glycerophosphoglycerol + H+ + Hexadecenoate (n-C16:1)  (cytosol)
   Genes: SY5_RS13140 or SY5_RS10900
   MetaNetX MNXR94225

159. Lysophospholipase L2 (2-acylglycerophosphoglycerol, n-C18:0), EC 3.1.1.5
   2-Acyl-sn-glycero-3-phosphoglycerol (n-C18:0) + H2O → Glycerophosphoglycerol + H+ + octadecanoate (n-C18:0)  (cytosol)
   Genes: SY5_RS10900 or SY5_RS13140
   MetaNetX MNXR94226

160. Lysophospholipase L2 (2-acylglycerophosphoglycerol, n-C18:1), EC 3.1.1.5
   2-Acyl-sn-glycero-3-phosphoglycerol (n-C18:1) + H2O → Glycerophosphoglycerol + H+ + octadecenoate (n-C18:1)  (cytosol)
   Genes: SY5_RS13140 or SY5_RS10900
   MetaNetX MNXR94227